AGORA2 Myroides odoratimimus CCUG 12901: Histidine metabolism
Organism: Myroides odoratimimus CCUG 12901
16 reactions and 17 genes.
Reactions are grouped by the subsystem they have in other AGORA2 strains.

reaction | equation | compartment | EC | gene rule | PMID
ATP phosphoribosyltransferase | ATP + 5-Phospho-alpha-D-ribose 1-diphosphate => Diphosphate + 1-(5-Phosphoribosyl)-ATP | cytoplasm | 2.4.2.17 | HMPREF9714_RS12880 | -
phosphoribosyl-ATP pyrophosphatase | H2O + 1-(5-Phosphoribosyl)-ATP => H+ + Diphosphate + 1-(5-Phosphoribosyl)-AMP | cytoplasm | 3.6.1.31 | HMPREF9714_RS12845 and HMPREF9714_RS12845 | -
phosphoribosyl-AMP cyclohydrolase | H2O + 1-(5-Phosphoribosyl)-AMP => 1-(5-Phosphoribosyl)-5-[(5-phosphoribosylamino)methylideneamino]imidazole-4-carboxamide | cytoplasm | 3.5.4.19 | HMPREF9714_RS12845 and HMPREF9714_RS12845 | -
1-(5-phosphoribosyl)-5-[(5-phosphoribosylamino)methylideneamino)imidazole-4-carboxamide isomerase | 1-(5-Phosphoribosyl)-5-[(5-phosphoribosylamino)methylideneamino]imidazole-4-carboxamide <=> 5-[(5-phospho-1-deoxyribulos-1-ylamino)methylideneamino]-1-(5-phosphoribosyl)imidazole-4-carboxamide | cytoplasm | 5.3.1.16 | HMPREF9714_RS12855 | -
Imidazole-glycerol-3-phosphate synthase | L-glutamine + 5-[(5-phospho-1-deoxyribulos-1-ylamino)methylideneamino]-1-(5-phosphoribosyl)imidazole-4-carboxamide => 5-Amino-1-(5-Phospho-D-ribosyl)imidazole-4-carboxamide + D-erythro-1-(Imidazol-4-yl)glycerol 3-phosphate + L-glutamate + H+ | cytoplasm | 2.4.2.- | HMPREF9714_RS12850 and HMPREF9714_RS12860 | -
imidazoleglycerol-phosphate dehydratase | D-erythro-1-(Imidazol-4-yl)glycerol 3-phosphate => H2O + 3-(Imidazol-4-yl)-2-oxopropyl phosphate | cytoplasm | 4.2.1.19 | HMPREF9714_RS12865 | -
Histidinol-phosphate aminotransferase (EC 2.6.1.9) | 2-Oxoglutarate + L-Histidinol phosphate <=> L-glutamate + 3-(Imidazol-4-yl)-2-oxopropyl phosphate | cytoplasm | 2.6.1.9 | (HMPREF9714_RS17680 or HMPREF9714_RS12870) and unknown gene | -
histidinol-phosphatase | H2O + L-Histidinol phosphate => L-Histidinol + phosphate | cytoplasm | 3.1.3.15 | HMPREF9714_RS12865 | -
L-histidinol:NAD+ oxidoreductase | L-Histidinol + NAD+ <=> H+ + L-Histidinal + NADH | cytoplasm | - | HMPREF9714_RS12875 | -
L-histidinal:NAD+ oxidoreductase | H2O + L-Histidinal + NAD+ => 2 H+ + L-histidine + NADH | cytoplasm | - | HMPREF9714_RS12875 | -
Histidase | L-histidine => Ammonium + Urocanate | cytoplasm | 4.3.1.3 | HMPREF9714_RS00650 or HMPREF9714_RS08910 | -
Urocanase | H2O + Urocanate => 4-Imidazolone-5-propanoate | cytoplasm | 4.2.1.49 | HMPREF9714_RS16265 | -
Imidazolonepropionase | 4-Imidazolone-5-propanoate + H2O => N-Formimidoyl-L-glutamate + H+ | cytoplasm | 3.5.2.7 | HMPREF9714_RS08730 | -
formimidoylglutamase | N-Formimidoyl-L-glutamate + H2O + H+ => Formamide + L-glutamate | cytoplasm | 3.5.3.8 | HMPREF9714_RS08725 | -
Imidazole Acetaldeyde Dehydrogenase | H2O + imidazole-4-acetaldehyde + NAD+ => 2 H+ + imidazol-4-ylacetate + NADH | cytoplasm | 1.2.1.3 | HMPREF9714_RS07865 or HMPREF9714_RS14105 | -
iad[c] amidohydrolase | H2O + Indole-3-acetamide => indole-3-acetate + Ammonium | cytoplasm | 3.5.1.4 | HMPREF9714_RS17740 | -